AGORA2 Staphylococcus epidermidis 41tr: Reactions with no subsystem
Organism: Staphylococcus epidermidis 41tr
16 reactions and 21 genes.

- ADP [cytosol] + 4 proton [extracellular space] + hydrogenphosphate [cytosol] -> ATP [cytosol] + Water [cytosol] + 3 proton [cytosol]. ATP synthase (four protons for one ATP) (EC 3.6.3.14), encoded by H700_RS03150 and H700_RS03145 and unknown genes and H700_RS03165 and unknown genes and H700_RS03160.
- 2 proton [cytosol] + 0.5 O2 [cytosol] + Ubiquinol-8 [cytosol] -> Water [cytosol] + 2 proton [extracellular space] + Ubiquinone-8 [cytosol]. cytochrome oxidase bd (ubiquinol-8: 2 protons) (EC 1.10.3.14), encoded by 1294271.3.866_19.peg or 1294271.3.867.peg.
- Hydrogen [cytosol] + 2 proton [cytosol] + Ubiquinone-8 [cytosol] -> 2 proton [extracellular space] + Ubiquinol-8 [cytosol]. hydrogenase (ubiquinone-8: 2 protons) (EC 1.12.99.6), encoded by unknown genes and H700_RS04165 and unknown gene.
- proton + Nicotinamide adenine dinucleotide - reduced + Ubiquinone-8 -> Nicotinamide adenine dinucleotide + Ubiquinol-8 in the cytosol. NADH dehydrogenase (ubiquinone-8 ) (EC 1.6.5.3), encoded by (H700_RS05095 or H700_RS05110) or H700_RS03675.
- 4.5 proton [cytosol] + Nicotinamide adenine dinucleotide - reduced [cytosol] + Ubiquinone-8 [cytosol] -> 3.5 proton [extracellular space] + Nicotinamide adenine dinucleotide [cytosol] + Ubiquinol-8 [cytosol]. NADH dehydrogenase (ubiquinone-8 & 3.5 protons) (EC 1.6.5.3), encoded by H700_RS06340.
- 2-Demethylmenaquinone 8 [cytosol] + 3.8 proton [cytosol] + Nicotinamide adenine dinucleotide - reduced [cytosol] -> 2-Demethylmenaquinol 8 [cytosol] + 2.8 proton [extracellular space] + Nicotinamide adenine dinucleotide [cytosol]. NADH dehydrogenase (demethylmenaquinone-8 & 2.8 protons) (EC 1.6.5.3), encoded by H700_RS06340.
- 2-Demethylmenaquinone 8 + proton + Nicotinamide adenine dinucleotide - reduced -> 2-Demethylmenaquinol 8 + Nicotinamide adenine dinucleotide in the cytosol. NADH dehydrogenase (demethylmenaquinone-8 & 0 protons) (EC 1.6.5.3), encoded by (H700_RS05110 or H700_RS05095) or H700_RS03675.
- 2 proton [cytosol] + Nitrate [cytosol] + Ubiquinol-8 [cytosol] -> Water [cytosol] + 2 proton [extracellular space] + Nitrite [cytosol] + Ubiquinone-8 [cytosol]. Nitrate reductase (Ubiquinol-8) (EC 1.7.99.4), encoded by 1294271.3.479_1.peg or 1294271.3.480_2.peg or 1294271.3.481_4.peg or 1294271.3.482_3.peg.
- 5 proton + 3 Nicotinamide adenine dinucleotide - reduced + Nitrite -> 2 Water + 3 Nicotinamide adenine dinucleotide + Ammonium in the cytosol. nitrite Reductase (NADH) (EC 1.7.1.15), encoded by 1294271.3.475_49.peg or 1294271.3.476_49.peg.
- 5 proton + 3 Nicotinamide adenine dinucleotide phosphate - reduced + Nitrite -> 2 Water + 3 Nicotinamide adenine dinucleotide phosphate + Ammonium in the cytosol. Nitrite reductase (NADP) (EC 1.7.1.4), encoded by 1294271.3.475_49.peg or 1294271.3.476_49.peg.
- 4 proton [cytosol] + Menaquinol 8 [cytosol] + 0.5 O2 [cytosol] -> Water [cytosol] + 4 proton [extracellular space] + Menaquinone 8 [cytosol]. Cytochrome oxidase, proton pump (Menaquinol) (EC 1.10.3.12), encoded by 1294271.3.893_12.peg or 1294271.3.894_11.peg or 1294271.3.895_9.peg or 1294271.3.896_10.peg.
- proton + Menaquinone 8 + Nicotinamide adenine dinucleotide - reduced -> Menaquinol 8 + Nicotinamide adenine dinucleotide in the cytosol. NADH dehydrogenase (menaquinone-8 & 0 protons) (EC 1.6.5.3), encoded by (H700_RS05110 or H700_RS05095) or H700_RS03675.
- 2 proton [cytosol] + Menaquinol 8 [cytosol] + 0.5 O2 [cytosol] -> Water [cytosol] + 2 proton [extracellular space] + Menaquinone 8 [cytosol]. cytochrome oxidase bd (menaquinol-8: 2 protons) (EC 1.10.3.12), encoded by 1294271.3.866_19.peg or 1294271.3.867.peg.
- 3 proton [cytosol] + Menaquinone 8 [cytosol] + Nicotinamide adenine dinucleotide - reduced [cytosol] -> 2 proton [extracellular space] + Menaquinol 8 [cytosol] + Nicotinamide adenine dinucleotide [cytosol]. NADH dehydrogenase (menaquinone-8 & 2 protons) (EC 1.6.5.3), encoded by H700_RS06340.
- 2 proton [cytosol] + Menaquinol 8 [cytosol] + Nitrate [cytosol] -> Water [cytosol] + 2 proton [extracellular space] + Menaquinone 8 [cytosol] + Nitrite [cytosol]. Nitrate reductase (Menaquinol-8) (EC 1.7.99.4), encoded by 1294271.3.479_1.peg or 1294271.3.480_2.peg or 1294271.3.481_4.peg or 1294271.3.482_3.peg.
- 0.0079397 10-Formyltetrahydrofolate + 0.0079397 2-Demethylmenaquinone 8 + 0.0079397 5-Methyltetrahydrofolate + 0.0079397 acyl carrier protein + 0.0018061 Peptidoglycan polymer (n subunits) + 0.0079397 Adenosylcobalamin + 0.0018061 Anteisoheptadecanoyllipoteichoic acid (n=24), linked, unsubstituted + 0.0018061 Anteisoheptadecanoyllipoteichoic acid (n=24), linked, N-acetyl-D-glucosamine + 0.0018061 Anteisoheptadecanoyllipoteichoic acid (n=24), linked, D-alanine substituted + 0.0018061 Anteisoheptadecanoyllipoteichoic acid (n=24), linked, glucose substituted + 0.26756 L-alanine + 0.0079397 S-Adenosyl-L-methionine + 0.1934 L-arginine + 0.14833 L-asparagine + 0.14833 L-aspartate + 41.2914 ATP + 0.0079397 calcium(2+) + 0.0079397 Chloride + 0.0085871 cardiolipin (tetraoctadecanoyl, n-C18:0) + 0.0085871 cardiolipin (14-methyl-hexadecanoyl, anteiso-C17) + 0.0085871 cardiolipin (15-methyl-hexadecanoyl, iso-C17) + 0.0079397 Coenzyme A + 0.0079397 Co2+ + 0.026124 CTP + 0.0079397 Cu2+ + 0.056954 L-cysteine + 0.018358 dATP + 0.0085205 dCTP + 0.0085205 dGTP + DNA replication + 0.018358 dTTP + 0.0079397 Flavin adenine dinucleotide oxidized + 0.0079397 Fe2+ + 0.0079397 Fe3+ + 0.261 L-glutamine + 0.261 L-glutamate + 0.40933 Glycine + 0.0018061 glycerol teichoic acid (n=45), linked, unsubstituted + 0.0018061 glycerol teichoic acid (n=45), linked, D-ala substituted + 0.0018061 glycerol teichoic acid (n=45), linked, glucose substituted + 0.0079397 Reduced glutathione + 0.042403 GTP + 41.257 proton + 0.081948 L-histidine + 0.0018061 Isoheptadecanoyllipoteichoic acid (n=24), linked, unsubstituted + 0.0018061 Isoheptadecanoyllipoteichoic acid (n=24), linked, N-acetyl-D-glucosamine + 0.0018061 Isoheptadecanoyllipoteichoic acid (n=24), linked, D-alanine substituted + 0.0018061 Isoheptadecanoyllipoteichoic acid (n=24), linked, glucose substituted + 0.27043 L-isoleucine + 0.0079397 potassium + 0.34746 L-leucine + 0.3237 L-lysine + 0.1135 L-methionine + 0.0079397 magnesium + 0.0079397 Mn2+ + 0.0079397 Menaquinone 8 + 0.0079397 Nicotinamide adenine dinucleotide + 0.0079397 Nicotinamide adenine dinucleotide phosphate + 0.0085871 phosphatidylethanolamine (dioctadecanoyl, n-C18:0) + 0.0085871 Phosphatidylethanolamine (14-methyl-hexadecanoyl, anteiso-C17) + 0.0085871 Phosphatidylethanolamine (15-methyl-hexadecanoyl, iso-C17) + 0.0085871 Phosphatidylglycerol (dioctadecanoyl, n-C18:0) + 0.0085871 Phosphatidylglycerol (14-methyl-hexadecanoyl, anteiso-C17) + 0.0085871 Phosphatidylglycerol (15-methyl-hexadecanoyl, iso-C17) + 0.17619 L-phenylalanine + 0.0079397 Protoheme + 0.16103 L-proline + Protein biosynthesis + 0.0079397 Putrescine + 0.0079397 Pyridoxal 5-phosphate + 0.0079397 Ubiquinone-8 + 0.0079397 Riboflavin + RNA transcription + 0.21675 L-serine + 0.0079397 Siroheme + 0.0079397 sulfate + 0.0079397 Spermidine + 0.0018061 Stearoyllipoteichoic acid (n=24), linked, unsubstituted + 0.0018061 Stearoyllipoteichoic acid (n=24), linked, N-acetyl-D-glucosamine + 0.0018061 Stearoyllipoteichoic acid (n=24), linked, D-alanine substituted + 0.0018061 Stearoyllipoteichoic acid (n=24), linked, glucose substituted + 0.0018061 minor teichoic acid (acetylgalactosamine glucose phosphate, n=30) + 0.0079397 5,6,7,8-Tetrahydrofolate + 0.0079397 Thiamine diphosphate + 0.18684 L-threonine + 0.054496 L-tryptophan + 0.11104 L-tyrosine + 0.0018061 Undecaprenyl diphosphate + 0.028225 UTP + 0.30772 L-valine + 0.0079397 Zinc -> 0.0072242 Peptidoglycan polymer (n-1 subunits) + 41.257 ADP + 0.0079397 apoprotein + Produced biomass + 0.0079397 Cobinamide + 0.0079397 5,6-Dimethylbenzimidazole + 45.354 Water + 41.2491 hydrogenphosphate + 0.1849 Diphosphate in the cytosol. bio1, no gene assigned.